Starch and sucrose metabolism - Sphingomonas sp. MM-1
KEGG pathway sphm00500
Organism: Sphingomonas sp. MM-1 (Prokaryotes > Bacteria > Alphaproteobacteria > Sphingomonas)
The steps and any description are KEGG's general ones. This genome's genes are matched to them by orthology.
Class: Metabolism > Carbohydrate metabolism

Reactions
* D-Glucose 1-phosphate => UDP-glucose. UTP + D-Glucose 1-phosphate <=> Diphosphate + UDP-glucose (R00289, EC 2.7.7.9). Catalysed by UTP--glucose-1-phosphate uridylyltransferase: G432_10530.
* D-Glucose 1-phosphate => CDP-glucose. CTP + D-Glucose 1-phosphate <=> Diphosphate + CDP-glucose (R00956, EC 2.7.7.33). Catalysed by glucose-1-phosphate cytidylyltransferase: G432_10865.
* D-Glucose => D-Glucose 6-phosphate. ATP + D-Glucose <=> ADP + D-Glucose 6-phosphate (R00299, EC 2.7.1.2). Catalysed by glucokinase: G432_16650, G432_11085.
* D-Glucose 6-phosphate <=> D-Fructose 6-phosphate (R00771, EC 5.3.1.9). Catalysed by glucose-6-phosphate isomerase: pgi (G432_01235).
* UDP-glucose + D-Glucose 6-phosphate => alpha,alpha'-Trehalose 6-phosphate. UDP-glucose + alpha-D-Glucose 6-phosphate <=> UDP + alpha,alpha'-Trehalose 6-phosphate (R02737, EC 2.4.1.15). Catalysed by trehalose 6-phosphate synthase: G432_06395.
* alpha,alpha'-Trehalose 6-phosphate => alpha,alpha-Trehalose. alpha,alpha'-Trehalose 6-phosphate + H2O <=> alpha,alpha-Trehalose + Orthophosphate (R02778, EC 3.1.3.12). Catalysed by trehalose 6-phosphate phosphatase: G432_06385.
* Cellobiose => D-Glucose. Cellobiose + H2O <=> 2 D-Glucose (R00306, EC 3.2.1.21). Catalysed by beta-glucosidase: G432_12105, G432_12110, G432_16625, G432_16635, G432_07180.
* Cellodextrin => Cellobiose + D-Glucose. Cellodextrin + (n-2) H2O <=> (n-2) D-Glucose + Cellobiose (R02887, EC 3.2.1.21). Catalysed by beta-glucosidase: G432_12105, G432_12110, G432_16625, G432_16635, G432_07180.
* Maltose => D-Glucose. Maltose + H2O <=> 2 D-Glucose (R00028, EC 3.2.1.20). Catalysed by alpha-glucosidase: G432_14585.
* Sucrose => D-Glucose + D-Fructose. Sucrose + H2O <=> D-Fructose + D-Glucose (R00801, EC 3.2.1.20). Catalysed by alpha-glucosidase: G432_14585.
* beta-D-Glucoside => D-Glucose. beta-D-Glucoside + H2O <=> D-Glucose + ROH (R03527, EC 3.2.1.21). Catalysed by beta-glucosidase: G432_12105, G432_12110, G432_16625, G432_16635, G432_07180.
